Cofactor and Prosthetic Group Biosynthesis in Escherichia coli str. K-12 substr. MG1655
Subsystem of Model Exported from COBRA Toolbox (cnapy-org/CNApy-projects), a genome-scale metabolic model of Escherichia coli str. K-12 substr. MG1655. It holds 106 reactions and 103 genes.
The model file names no subsystems; reactions are grouped by the subsystem or pathway that their identifiers have in BiGG, VMH, KEGG or MetaCyc, so a group may be only a fragment of its pathway.

1. 4-amino-4-deoxychorismate synthase, EC 2.6.1.85
   Chorismate + L-Glutamine => 4-amino-4-deoxychorismate + L-Glutamate  (cytoplasm)
   Genes: pabA [b3360] and pabB [b1812]
   Rhea 11672, 11675; KEGG R01716; MetaNetX MNXR95440

2. 4-aminobenzoate synthase, EC 4.1.3.38
   4-amino-4-deoxychorismate => 4-Aminobenzoate + H+ + Pyruvate  (cytoplasm)
   Genes: pabC [b1096]
   Rhea 16201, 16203; KEGG R05553; MetaNetX MNXR95436

3. Dihydropteroate synthase, EC 2.5.1.15
   6-hydroxymethyl-dihydropterin pyrophosphate + 4-Aminobenzoate => Dihydropteroate + Diphosphate  (cytoplasm)
   Genes: folP [b3177]
   Rhea 19950, 19949; KEGG R03067; MetaNetX MNXR140085

4. Dihydrofolate synthase, EC 6.3.2.12, 6.3.2.17
   ATP + Dihydropteroate + L-Glutamate => ADP + 7,8-Dihydrofolate + H+ + Phosphate  (cytoplasm)
   Genes: folC [b2315]
   Rhea 23585, 23587; KEGG R02237; MetaNetX MNXR140043

5. Dihydrofolate reductase, EC 1.5.1.3
   7,8-Dihydrofolate + H+ + NADPH <=> NADP+ + 5,6,7,8-Tetrahydrofolate  (cytoplasm)
   Genes: folM [b1606] or folA [b0048]
   Rhea 15010, 15009; KEGG R00939; MetaNetX MNXR97401

6. 1-deoxy-D-xylulose 5-phosphate synthase, EC 2.2.1.7
   Glyceraldehyde 3-phosphate + H+ + Pyruvate => CO2 + 1-deoxy-D-xylulose 5-phosphate  (cytoplasm)
   Genes: dxs [b0420]
   Rhea 12605, 12607; KEGG R05636; MetaNetX MNXR97831

7. 1-deoxy-D-xylulose reductoisomerase, EC 1.1.1.267
   1-deoxy-D-xylulose 5-phosphate + H+ + NADPH => 2-C-methyl-D-erythritol 4-phosphate + NADP+  (cytoplasm)
   Genes: dxr [b0173]
   Rhea 13720, 13717; KEGG R05688; MetaNetX MNXR97830

8. 2-C-methyl-D-erythritol 4-phosphate cytidylyltransferase, EC 2.7.7.60
   2-C-methyl-D-erythritol 4-phosphate + CTP + H+ => 4-(cytidine 5'-diphospho)-2-C-methyl-D-erythritol + Diphosphate  (cytoplasm)
   Genes: ispD [b2747]
   Rhea 13430, 13429; KEGG R05633; MetaNetX MNXR96807

9. 4-(cytidine 5'-diphospho)-2-C-methyl-D-erythritol kinase, EC 2.7.1.148
   4-(cytidine 5'-diphospho)-2-C-methyl-D-erythritol + ATP => ADP + 2-phospho-4-(cytidine 5'-diphospho)-2-C-methyl-D-erythritol + H+  (cytoplasm)
   Genes: ispE [b1208]
   Rhea 18437, 18440; KEGG R05634; MetaNetX MNXR96558

10. 2-C-methyl-D-erythritol 2,4-cyclodiphosphate synthase, EC 4.6.1.12
   2-phospho-4-(cytidine 5'-diphospho)-2-C-methyl-D-erythritol => 2-C-methyl-D-erythritol 2,4-cyclodiphosphate + CMP  (cytoplasm)
   Genes: ispF [b2746]
   Rhea 23864, 23867; KEGG R05637; MetaNetX MNXR101424

11. 2C-methyl-D-erythritol 2,4 cyclodiphosphate dehydratase
   2-C-methyl-D-erythritol 2,4-cyclodiphosphate + 2 Flavodoxin reduced + H+ => 2 Flavodoxin semi oxidized + 1-hydroxy-2-methyl-2-(E)-butenyl 4-diphosphate + H2O  (cytoplasm)
   Genes: (fldB [b2895] and ispG [b2515]) or (fldA [b0684] and ispG [b2515])
   MetaNetX MNXR101450

12. 1-hydroxy-2-methyl-2-(E)-butenyl 4-diphosphate reductase (ipdp), EC 1.17.1.2
   H+ + 1-hydroxy-2-methyl-2-(E)-butenyl 4-diphosphate + NADH => H2O + NAD+ + Isopentenyl diphosphate  (cytoplasm)
   Genes: ispH [b0029]
   MetaNetX MNXR100874

13. Dimethylallyltranstransferase, EC 2.5.1.1
   Dimethylallyl diphosphate + Isopentenyl diphosphate => Geranyl diphosphate + Diphosphate  (cytoplasm)
   Genes: ispA [b0421]
   Rhea 22410, 22409; KEGG R01658; MetaNetX MNXR97512

14. Geranyltranstransferase, EC 2.5.1.10
   Geranyl diphosphate + Isopentenyl diphosphate => Farnesyl diphosphate + Diphosphate  (cytoplasm)
   Genes: ispA [b0421]
   Rhea 19361, 19364; KEGG R02003; MetaNetX MNXR99634

15. Octaprenyl pyrophosphate synthase, EC 2.5.1.90
   Farnesyl diphosphate + 5 Isopentenyl diphosphate => All-trans-Octaprenyl diphosphate + 5 Diphosphate  (cytoplasm)
   Genes: ispB [b3187]
   Rhea 27801, 27799; KEGG R09248; MetaNetX MNXR102153

16. Hydroxybenzoate octaprenyltransferase, EC 2.5.1.39
   4-Hydroxybenzoate + All-trans-Octaprenyl diphosphate => 3-Octaprenyl-4-hydroxybenzoate + Diphosphate  (cytoplasm)
   Genes: ubiA [b4040]
   Rhea 27783, 27785; KEGG R05615; MetaNetX MNXR100566

17. Octaprenyl-hydroxybenzoate decarboxylase, EC 4.1.1.98
   3-Octaprenyl-4-hydroxybenzoate + H+ => 2-Octaprenylphenol + CO2  (cytoplasm)
   Genes: ubiD [b3843] and ubiX [b2311]
   Rhea 27778, 27780; KEGG R04986; MetaNetX MNXR102201

18. 2-Octaprenylphenol hydroxylase (anaerobic)
   2-Octaprenylphenol + 2 ATP + 3 H2O + NAD+ => 2 ADP + 2-Octaprenyl-6-hydroxyphenol + 3 H+ + NADH + 2 Phosphate  (cytoplasm)
   MetaNetX MNXR102204

19. Undecaprenyl diphosphate synthase, EC 2.5.1.31
   Farnesyl diphosphate + 8 Isopentenyl diphosphate => 8 Diphosphate + Undecaprenyl diphosphate  (cytoplasm)
   Genes: ispU [b0174]
   MetaNetX MNXR105043

20. Isopentenyl-diphosphate D-isomerase, EC 5.3.3.2
   Isopentenyl diphosphate <=> Dimethylallyl diphosphate  (cytoplasm)
   Genes: idi [b2889]
   Rhea 23286, 23287; KEGG R01123; MetaNetX MNXR100796

21. Pyridoxine 5'-phosphate synthase
   1-deoxy-D-xylulose 5-phosphate + NAD+ + O-Phospho-4-hydroxy-L-threonine => CO2 + H+ + 2 H2O + Pyridoxine 5'-phosphate + NADH + Phosphate  (cytoplasm)
   Genes: pdxA [b0052] and pdxJ [b2564]
   MetaNetX MNXR102439

22. Pyridoxine 5'-phosphate oxidase (anaerboic
   Pyridoxine 5'-phosphate + NAD+ => H+ + NADH + Pyridoxal 5'-phosphate  (cytoplasm)
   MetaNetX MNXR102437

23. Thiazole phosphate synthesis
   ATP + Dehydroglycine + 1-deoxy-D-xylulose 5-phosphate + H+ + NADPH + IscS with bound sulfur => 4-Methyl-5-(2-phosphoethyl)-thiazole + AMP + CO2 + 2 H2O + NADP+ + IscS sulfur acceptor protein + Diphosphate  (cytoplasm)
   Genes: iscS [b2530] and thiF [b3992] and thiH [b3990] and thiI [b0423] and thiS [b4407]
   MetaNetX MNXR104861

24. Thiamine-phosphate diphosphorylase, EC 2.5.1.3
   2-Methyl-4-amino-5-hydroxymethylpyrimidine diphosphate + 4-Methyl-5-(2-phosphoethyl)-thiazole + H+ => Diphosphate + Thiamin monophosphate  (cytoplasm)
   Genes: thiE [b3993]
   Rhea 22328, 22329; KEGG R03223; MetaNetX MNXR104908

25. Thiamine-phosphate kinase, EC 2.7.4.16
   ATP + Thiamin monophosphate => ADP + Thiamine diphosphate  (cytoplasm)
   Genes: thiL [b0417]
   Rhea 15913, 15916; KEGG R00617; MetaNetX MNXR104907

26. ISC Cysteine desulfuration
   L-Cysteine + IscS sulfur acceptor protein => L-Alanine + IscS with bound sulfur  (cytoplasm)
   Genes: iscS [b2530]
   MetaNetX MNXR100790

27. 8-amino-7-oxononanoate synthase, EC 2.3.1.47
   L-Alanine + Pimeloyl-[acyl-carrier protein] => 8-Amino-7-oxononanoate + Acyl carrier protein + CO2  (cytoplasm)
   Genes: bioF [b0776]
   KEGG R10124; MetaNetX MNXR95855

28. Adenosylmethionine-8-amino-7-oxononanoate transaminase, EC 2.6.1.62
   8-Amino-7-oxononanoate + S-Adenosyl-L-methionine <=> S-Adenosyl-4-methylthio-2-oxobutanoate + 7,8-Diaminononanoate  (cytoplasm)
   Genes: bioA [b0774]
   Rhea 16863, 16861; KEGG R03231; MetaNetX MNXR95806

29. Dethiobiotin synthase, EC 6.3.3.3
   ATP + 7,8-Diaminononanoate + CO2 => ADP + Dethiobiotin + 3 H+ + Phosphate  (cytoplasm)
   Genes: bioD [b0778]
   Rhea 15807, 15808; KEGG R03182; MetaNetX MNXR97180

30. Biotin synthase
   [2Fe-2S] iron-sulfur cluster + S-Adenosyl-L-methionine + Dethiobiotin => [2Fe-1S] desulfurated iron-sulfur cluster + 5'-Deoxyadenosine + Biotin + H+ + L-Methionine  (cytoplasm)
   Genes: bioB [b0775]
   MetaNetX MNXR96344

31. ISC [2Fe-2S] regeneration
   [2Fe-1S] desulfurated iron-sulfur cluster + IscS with bound sulfur + IscU scaffold protein => 4 H+ + IscS sulfur acceptor protein + IscU with bound [2Fe-2S] cluster  (cytoplasm)
   Genes: iscS [b2530] and iscU [b2529]
   MetaNetX MNXR100766

32. ISC [2Fe-2S] Synthesis II
   FADH2 + 2 Fe2+ + 2 IscS with bound sulfur + IscU with bound [2Fe-2S] cluster => FAD + 6 H+ + 2 IscS sulfur acceptor protein + IscU with two bound [2Fe-2S] clusters  (cytoplasm)
   Genes: cyaY [b3807] and iscS [b2530] and iscU [b2529]
   MetaNetX MNXR100768

33. ISC [4Fe-4S] Reduction
   FADH2 + 2 H+ + IscU with two bound [2Fe-2S] clusters => FAD + IscU with bound [4Fe-4S] cluster  (cytoplasm)
   Genes: iscU [b2529]
   MetaNetX MNXR100770

34. ISC [4Fe-4S] Transfer
   4 H+ + IscU with bound [4Fe-4S] cluster => [4Fe-4S] iron-sulfur cluster + IscU scaffold protein  (cytoplasm)
   Genes: iscA [b2528] and iscU [b2529]
   MetaNetX MNXR100771

35. ISC [2Fe-2S] Synthesis
   FADH2 + 2 Fe2+ + 2 IscS with bound sulfur + IscU scaffold protein => FAD + 6 H+ + 2 IscS sulfur acceptor protein + IscU with bound [2Fe-2S] cluster  (cytoplasm)
   Genes: cyaY [b3807] and iscS [b2530] and iscU [b2529]
   MetaNetX MNXR100767

36. ISC [2Fe-2S] Transfer
   4 H+ + IscU with bound [2Fe-2S] cluster => [2Fe-2S] iron-sulfur cluster + IscU scaffold protein  (cytoplasm)
   Genes: iscA [b2528] and iscU [b2529]
   MetaNetX MNXR100769

37. 5'-deoxyadenosine nuclosidase
   5'-Deoxyadenosine + H2O => 5'-deoxyribose + Adenine  (cytoplasm)
   Genes: mtn [b0159]
   Rhea 29862, 29860; MetaNetX MNXR95069

38. MoaD sulfuration (nadh, assumed)
   MoaD Protein with bound AMP + NADH + IscS with bound sulfur => AMP + MoaD Protein with thiocarboxylate + NAD+ + IscS sulfur acceptor protein  (cytoplasm)
   Genes: iscS [b2530] and moaD [b0784]
   MetaNetX MNXR101682

39. Molybdopterin synthase
   Copper + Cyclic pyranopterin monophosphate + 2 MoaD Protein with thiocarboxylate => 5 H+ + 2 MoaD Protein with carboxylate + Molybdopterin  (cytoplasm)
   Genes: moaD [b0784] and moaE [b0785]
   MetaNetX MNXR143253

40. Molybdopterin synthase sulfurylase
   ATP + H+ + MoaD Protein with carboxylate => MoaD Protein with bound AMP + Diphosphate  (cytoplasm)
   Genes: moeB [b0826]
   MetaNetX MNXR101736

41. Molybdopterin adenylyltransferase, EC 2.7.7.75
   ATP + H+ + Molybdopterin => Adenylated molybdopterin + Diphosphate  (cytoplasm)
   Genes: mog [b0009]
   Rhea 31333, 31334; KEGG R09726; MetaNetX MNXR101730

42. Bis-molybdenum cofactor synthase
   Molybdenum cofactor + Adenylated molybdopterin => AMP + Copper + Bis-molybdenum cofactor  (cytoplasm)
   Genes: moeA [b0827]
   MetaNetX MNXR138144

43. Bis-molybdopterin guanine dinucleotide synthase (single GDP)
   Bis-molybdenum cofactor + GTP + H+ => Bis-molybdopterin mono-guanine dinucleotide + Diphosphate  (cytoplasm)
   Genes: mobA [b3857] or (mobA [b3857] and mobB [b3856])
   MetaNetX MNXR96315

44. Bis-molybdopterin guanine dinucleotide synthase
   Bis-molybdopterin mono-guanine dinucleotide + GTP + H+ => Bis-molybdopterin guanine dinucleotide + Diphosphate  (cytoplasm)
   Genes: mobA [b3857] or (mobA [b3857] and mobB [b3856])
   MetaNetX MNXR96316

45. Molybdenum cofactor synthase
   2 H+ + Molybdate + Adenylated molybdopterin => AMP + Copper + H2O + Molybdenum cofactor  (cytoplasm)
   Genes: moeA [b0827]
   MetaNetX MNXR138626

46. Glutamyl-tRNA synthetase, EC 6.1.1.17, 6.1.1.24
   ATP + L-Glutamate + TRNA (Glu) => AMP + L-Glutamyl-tRNA(Glu) + Diphosphate  (cytoplasm)
   Genes: gltX [b2400]
   KEGG R05578; MetaNetX MNXR100295

47. Glutamyl-tRNA reductase, EC 1.2.1.70
   L-Glutamyl-tRNA(Glu) + H+ + NADPH => L-Glutamate 1-semialdehyde + NADP+ + TRNA (Glu)  (cytoplasm)
   Genes: hemA [b1210]
   KEGG R04109; MetaNetX MNXR100294

48. Glutamate-1-semialdehyde aminotransferase, EC 5.4.3.8
   L-Glutamate 1-semialdehyde <=> 5-Amino-4-oxopentanoate  (cytoplasm)
   Genes: hemL [b0154]
   Rhea 14265, 14267; KEGG R02272; MetaNetX MNXR99850

49. Porphobilinogen synthase, EC 4.2.1.24
   2 5-Amino-4-oxopentanoate => H+ + 2 H2O + Porphobilinogen  (cytoplasm)
   Genes: hemB [b0369]
   Rhea 24064, 24066; KEGG R00036; MetaNetX MNXR103095

50. Hydroxymethylbilane synthase, EC 2.5.1.61, 4.3.1.8
   H2O + 4 Porphobilinogen => Hydroxymethylbilane + 4 Ammonium  (cytoplasm)
   Genes: hemC [b3805]
   Rhea 13187, 13186; KEGG R00084; MetaNetX MNXR100658

51. Uroporphyrinogen-III synthase, EC 4.2.1.75
   Hydroxymethylbilane => H2O + Uroporphyrinogen III  (cytoplasm)
   Genes: hemD [b3804]
   Rhea 18966, 18968; KEGG R03165; MetaNetX MNXR105139

52. Uroporphyrinogen methyltransferase, EC 2.1.1.107
   2 S-Adenosyl-L-methionine + Uroporphyrinogen III => 2 S-Adenosyl-L-homocysteine + Dihydrosirohydrochlorin + H+  (cytoplasm)
   Genes: hemX [b3803] or cysG [b3368]
   Rhea 32462, 32461; KEGG R03194; MetaNetX MNXR105137

53. Sirohydrochlorin dehydrogenase (NAD), EC 1.3.1.76
   Dihydrosirohydrochlorin + NAD+ => H+ + NADH + Sirohydrochlorin  (cytoplasm)
   Genes: cysG [b3368]
   Rhea 15613, 15614; KEGG R03947; MetaNetX MNXR104373

54. Sirohydrochlorin ferrochelatase, EC 4.99.1.4
   Fe2+ + Sirohydrochlorin => 3 H+ + Siroheme  (cytoplasm)
   Genes: cysG [b3368]
   Rhea 24360, 24361; KEGG R02864; MetaNetX MNXR104375

55. Uroporphyrinogen decarboxylase (uroporphyrinogen III), EC 4.1.1.37
   4 H+ + Uroporphyrinogen III => 4 CO2 + Coproporphyrinogen III  (cytoplasm)
   Genes: hemE [b3997]
   Rhea 19868, 19865; KEGG R03197; MetaNetX MNXR105140

56. Oxygen Independent coproporphyrinogen-III oxidase, EC 1.3.98.3, 1.3.99.22
   2 S-Adenosyl-L-methionine + Coproporphyrinogen III => 2 5'-Deoxyadenosine + 2 CO2 + 2 L-Methionine + Protoporphyrinogen IX  (cytoplasm)
   Genes: hemN [b3867]
   Rhea 15425, 15427; KEGG R06895; MetaNetX MNXR96881

57. Protoporphyrinogen oxidase (anaerobic), EC 1.3.3.4
   3 Fumarate + Protoporphyrinogen IX => Protoporphyrin + 3 Succinate  (cytoplasm)
   Genes: hemG [b3850]
   MetaNetX MNXR103130

58. Ferrochelatase, EC 4.99.1.1
   Fe2+ + Protoporphyrin => 2 H+ + Protoheme  (cytoplasm)
   Genes: hemH [b0475]
   Rhea 22585, 22586; KEGG R00310; MetaNetX MNXR99471

59. O-Phospho-4-hydroxy-L-threonine:2-oxoglutarate aminotransferase, EC 2.6.1.52
   L-Glutamate + 2-Oxo-3-hydroxy-4-phosphobutanoate <=> 2-Oxoglutarate + O-Phospho-4-hydroxy-L-threonine  (cytoplasm)
   Genes: serC [b0907]
   Rhea 16576, 16575; KEGG R05085; MetaNetX MNXR102169

60. 4-amino-2-methyl-5-phosphomethylpyrimidine synthetase
   5-amino-1-(5-phospho-D-ribosyl)imidazole + H2O + NAD+ => 4-Amino-2-methyl-5-phosphomethylpyrimidine + 2 Formate + 3 H+ + NADH  (cytoplasm)
   Genes: thiC [b3994]
   MetaNetX MNXR142626

61. Phosphomethylpyrimidine kinase, EC 2.7.4.7
   4-Amino-2-methyl-5-phosphomethylpyrimidine + ATP => ADP + 2-Methyl-4-amino-5-hydroxymethylpyrimidine diphosphate  (cytoplasm)
   Genes: thiD [b2103]
   MetaNetX MNXR143305

62. Aspartate 1-decarboxylase, EC 4.1.1.15, 4.1.1.11
   L-Aspartate + H+ => Beta-Alanine + CO2  (cytoplasm)
   Genes: panD [b0131]
   Rhea 19500, 19499; KEGG R00489; MetaNetX MNXR96077

63. Pantothenate synthase, EC 6.3.2.1
   Beta-Alanine + ATP + (R)-Pantoate => AMP + H+ + (R)-Pantothenate + Diphosphate  (cytoplasm)
   Genes: panC [b0133]
   Rhea 10914, 10913; KEGG R02473; MetaNetX MNXR102345

64. Pantothenate kinase, EC 2.7.1.33
   ATP + (R)-Pantothenate => ADP + D-4'-Phosphopantothenate + H+  (cytoplasm)
   Genes: coaA [b3974]
   Rhea 16376, 16375; KEGG R03018; MetaNetX MNXR103050

65. Phosphopantothenate-cysteine ligase, EC 6.3.2.5
   D-4'-Phosphopantothenate + CTP + L-Cysteine => N-((R)-4-Phosphopantothenoyl)-L-cysteine + CMP + H+ + Diphosphate  (cytoplasm)
   Genes: dfp [b3639]
   Rhea 19399, 19400; KEGG R04231; MetaNetX MNXR103119

66. Phosphopantothenoylcysteine decarboxylase, EC 4.1.1.36
   N-((R)-4-Phosphopantothenoyl)-L-cysteine + H+ => CO2 + Pantetheine 4'-phosphate  (cytoplasm)
   Genes: dfp [b3639]
   Rhea 16793, 16796; KEGG R03269; MetaNetX MNXR103098

67. Pantetheine-phosphate adenylyltransferase, EC 2.7.7.3
   ATP + H+ + Pantetheine 4'-phosphate => Dephospho-CoA + Diphosphate  (cytoplasm)
   Genes: coaD [b3634]
   Rhea 19803, 19802; KEGG R03035; MetaNetX MNXR95892

68. Dephospho-CoA kinase, EC 2.7.1.24
   ATP + Dephospho-CoA => ADP + CoA + H+  (cytoplasm)
   Genes: coaE [b0103]
   Rhea 18248, 18245; KEGG R00130; MetaNetX MNXR97762

69. L-aspartate oxidase, EC 1.5.99
   L-Aspartate + Fumarate => H+ + Iminoaspartate + Succinate  (cytoplasm)
   Genes: nadB [b2574]
   Rhea 30043, 30045; MetaNetX MNXR96093

70. Quinolinate synthase, EC 2.5.1.72
   Dihydroxyacetone phosphate + Iminoaspartate => 2 H2O + Phosphate + Quinolinate  (cytoplasm)
   Genes: nadA [b0750]
   Rhea 25889, 25891; KEGG R04292; MetaNetX MNXR103400

71. Nicotinate-nucleotide diphosphorylase (carboxylating), EC 2.4.2.19
   2 H+ + 5-Phospho-alpha-D-ribose 1-diphosphate + Quinolinate => CO2 + Nicotinate D-ribonucleotide + Diphosphate  (cytoplasm)
   Genes: nadC [b0109]
   Rhea 12735, 12733; KEGG R03348; MetaNetX MNXR101980

72. Chorismate pyruvate lyase, EC 4.1.3.40
   Chorismate => 4-Hydroxybenzoate + Pyruvate  (cytoplasm)
   Genes: ubiC [b4039]
   Rhea 16508, 16505; KEGG R01302; MetaNetX MNXR96711

73. Cyclic pyranopterin monophosphate synthase, EC 4.1.99.18
   GTP + H2O => Cyclic pyranopterin monophosphate + Diphosphate  (cytoplasm)
   Genes: moaA [b0781] and moaC [b0783]
   MetaNetX MNXR142714

74. 3,4-Dihydroxy-2-butanone-4-phosphate synthase, EC 4.1.99.12
   D-Ribulose 5-phosphate => 3,4-dihydroxy-2-butanone 4-phosphate + Formate + H+  (cytoplasm)
   Genes: ribB [b3041]
   KEGG R07281; MetaNetX MNXR97178

75. Riboflavin synthase, EC 2.5.1.9, 2.5.1.78
   4-(1-D-Ribitylamino)-5-aminouracil + 3,4-dihydroxy-2-butanone 4-phosphate => 6,7-Dimethyl-8-(1-D-ribityl)lumazine + 2 H2O + Phosphate  (cytoplasm)
   Genes: ribC [b1662]
   KEGG R04457; MetaNetX MNXR97501

76. Riboflavin synthase, EC 2.5.1.9
   2 6,7-Dimethyl-8-(1-D-ribityl)lumazine => 4-(1-D-Ribitylamino)-5-aminouracil + Riboflavin  (cytoplasm)
   Genes: ribE [b0415]
   Rhea 20773, 20774; KEGG R00066; MetaNetX MNXR103430

77. Riboflavin kinase, EC 2.7.1.26
   ATP + Riboflavin => ADP + FMN + H+  (cytoplasm)
   Genes: ribF [b0025]
   Rhea 14360, 14359; KEGG R00549; MetaNetX MNXR103429

78. FMN adenylyltransferase, EC 2.7.7.2
   ATP + FMN + H+ => FAD + Diphosphate  (cytoplasm)
   Genes: ribF [b0025]
   Rhea 17239, 17240; KEGG R00161; MetaNetX MNXR95501

79. Erythrose 4-phosphate dehydrogenase, EC 1.2.1.72
   D-Erythrose 4-phosphate + H2O + NAD+ <=> 4-Phospho-D-erythronate + 2 H+ + NADH  (cytoplasm)
   Genes: epd [b2927] or gapA [b1779]
   Rhea 12058, 12057; KEGG R01825; MetaNetX MNXR97842

80. Erythronate 4-phosphate (4per) dehydrogenase, EC 1.1.1.290
   4-Phospho-D-erythronate + NAD+ <=> 2-Oxo-3-hydroxy-4-phosphobutanoate + H+ + NADH  (cytoplasm)
   Genes: pdxB [b2320]
   Rhea 18831, 18830; KEGG R04210; MetaNetX MNXR102495

81. FAD reductase, EC 1.5.1.37, 1.5.1.36, 1.5.1.45
   FAD + H+ + NADH => FADH2 + NAD+  (cytoplasm)
   Genes: fre [b3844]
   Rhea 30150, 30149; KEGG R09748; MetaNetX MNXR99215

82. Glutathione oxidoreductase, EC 1.8.1.7
   Oxidized glutathione + H+ + NADPH <=> 2 Reduced glutathione + NADP+  (cytoplasm)
   Genes: gor [b3500]
   Rhea 11740, 11743; KEGG R00115; MetaNetX MNXR100098

83. GTP cyclohydrolase I, EC 3.5.4.16
   GTP + H2O => 2-Amino-4-hydroxy-6-(erythro-1,2,3-trihydroxypropyl)dihydropteridine triphosphate + Formate + H+  (cytoplasm)
   Genes: folE [b2153]
   Rhea 17476, 17473; KEGG R00424; MetaNetX MNXR100453

84. Dihydroneopterin triphosphate pyrophosphatase, EC 3.6.1.67
   2-Amino-4-hydroxy-6-(erythro-1,2,3-trihydroxypropyl)dihydropteridine triphosphate + H2O => Dihydroneopterin monophosphate + H+ + Diphosphate  (cytoplasm)
   Genes: mutT [b0099] or nudB [b1865]
   Rhea 25302, 25305; KEGG R04638; MetaNetX MNXR97680

85. Dihydroneopterin monophosphate dephosphorylase, EC 3.6.1.-
   Dihydroneopterin monophosphate + H2O => Dihydroneopterin + Phosphate  (cytoplasm)
   Rhea 25308, 25309; KEGG R04621; MetaNetX MNXR126238

86. Dihydroneopterin aldolase reversible, EC 4.1.2.25
   Dihydroneopterin <=> 6-hydroxymethyl dihydropterin + Glycolaldehyde  (cytoplasm)
   Genes: folB [b3058]
   Rhea 10541, 10540; KEGG R03504; MetaNetX MNXR125603

87. 6-hydroxymethyl-dihydropterin pyrophosphokinase, EC 2.7.6.3
   6-hydroxymethyl dihydropterin + ATP => 6-hydroxymethyl-dihydropterin pyrophosphate + AMP + H+  (cytoplasm)
   Genes: folK [b0142]
   Rhea 11413, 11412; KEGG R03503; MetaNetX MNXR100694

88. GTP cyclohydrolase II (25drapp), EC 3.5.4.25
   GTP + 3 H2O => 2,5-Diamino-6-(ribosylamino)-4-(3H)-pyrimidinone 5'-phosphate + Formate + 2 H+ + Diphosphate  (cytoplasm)
   Genes: ribA [b1277]
   Rhea 23707, 23705; KEGG R00425; MetaNetX MNXR100455

89. Diaminohydroxyphosphoribosylaminopryrimidine deaminase (25drapp), EC 3.5.4.26
   2,5-Diamino-6-(ribosylamino)-4-(3H)-pyrimidinone 5'-phosphate + H+ + H2O => 5-Amino-6-(5'-phosphoribosylamino)uracil + Ammonium  (cytoplasm)
   Genes: ribD [b0414]
   Rhea 21871, 21869; KEGG R03459; MetaNetX MNXR97435

90. 5-amino-6-(5-phosphoribosylamino)uracil reductase, EC 1.1.1.193
   5-Amino-6-(5'-phosphoribosylamino)uracil + H+ + NADPH => 5-Amino-6-(5'-phosphoribitylamino)uracil + NADP+  (cytoplasm)
   Genes: ribD [b0414]
   Rhea 17848, 17846; KEGG R03458; MetaNetX MNXR95898

91. Pyrimidine phosphatase, EC 3.1.3.104, 3.1.3.-
   5-Amino-6-(5'-phosphoribitylamino)uracil + H2O => 4-(1-D-Ribitylamino)-5-aminouracil + Phosphate  (cytoplasm)
   Rhea 25197, 25200; KEGG R07280; MetaNetX MNXR96145

92. Malonyl-CoA methyltransferase
   S-Adenosyl-L-methionine + Malonyl CoA => S-Adenosyl-L-homocysteine + Malonyl-CoA methyl ester  (cytoplasm)
   Genes: bioC [b0777]
   Rhea 34900, 34899; MetaNetX MNXR101337

93. 3-Oxo-glutaryl-[ACP] methyl ester synthase
   Malonyl-[acyl-carrier protein] + Malonyl-CoA methyl ester + H+ => CO2 + CoA + 3-Oxo-glutaryl-[acyl-carrier protein] methyl ester  (cytoplasm)
   Genes: fabH [b1091]
   MetaNetX MNXR102161

94. 3-Oxo-glutaryl-[ACP] methyl ester reductase
   3-Oxo-glutaryl-[acyl-carrier protein] methyl ester + H+ + NADPH => 3-Hydroxyglutaryl-[acyl-carrier protein] methyl ester + NADP+  (cytoplasm)
   Genes: fabG [b1093]
   MetaNetX MNXR102160

95. 3-Oxo-glutaryl-[ACP] methyl ester dehydratase, EC 4.2.1.59
   3-Hydroxyglutaryl-[acyl-carrier protein] methyl ester => Enoylglutaryl-[acyl-carrier protein] methyl ester + H2O  (cytoplasm)
   Genes: fabZ [b0180]
   KEGG R10117; MetaNetX MNXR102159

96. Enoylglutaryl-[ACP] methyl ester reductase, EC 1.3.1.10
   Enoylglutaryl-[acyl-carrier protein] methyl ester + H+ + NADPH => Glutaryl-[acyl-carrier protein] methyl ester + NADP+  (cytoplasm)
   Genes: fabI [b1288]
   KEGG R10118; MetaNetX MNXR97906

97. 3-Oxo-pimeloyl-[ACP] methyl ester synthase
   Glutaryl-[acyl-carrier protein] methyl ester + Malonyl-[acyl-carrier protein] + H+ => Acyl carrier protein + CO2 + 3-Oxo-pimeloyl-[acyl-carrier protein] methyl ester  (cytoplasm)
   Genes: fabB [b2323]
   MetaNetX MNXR102208

98. 3-Oxo-pimeloyl-[ACP] methyl ester reductase
   H+ + 3-Oxo-pimeloyl-[acyl-carrier protein] methyl ester + NADPH => 3-Hydroxypimeloyl-[acyl-carrier protein] methyl ester + NADP+  (cytoplasm)
   Genes: fabG [b1093]
   MetaNetX MNXR102207

99. 3-Oxo-pimeloyl-[ACP] methyl ester dehydratase, EC 4.2.1.59
   3-Hydroxypimeloyl-[acyl-carrier protein] methyl ester => Enoylpimeloyl-[acyl-carrier protein] methyl ester + H2O  (cytoplasm)
   Genes: fabZ [b0180]
   KEGG R10121; MetaNetX MNXR102206

100. Enoylpimeloyl-[ACP] methyl ester reductase, EC 1.3.1.10
   Enoylpimeloyl-[acyl-carrier protein] methyl ester + H+ + NADPH => NADP+ + Pimeloyl-[acyl-carrier protein] methyl ester  (cytoplasm)
   Genes: fabI [b1288]
   KEGG R10122; MetaNetX MNXR97945

101. Pimeloyl-[ACP] methyl ester esterase, EC 3.1.1.85
   H2O + Pimeloyl-[acyl-carrier protein] methyl ester => Methanol + Pimeloyl-[acyl-carrier protein]  (cytoplasm)
   Genes: bioH [b3412]
   KEGG R09725; MetaNetX MNXR103041

102. 3-methyl-2-oxobutanoate hydroxymethyltransferase, EC 2.1.2.11
   3-Methyl-2-oxobutanoate + H2O + 5,10-Methylenetetrahydrofolate => 2-Dehydropantoate + 5,6,7,8-Tetrahydrofolate  (cytoplasm)
   Genes: panB [b0134]
   Rhea 11824, 11827; KEGG R01226; MetaNetX MNXR101702

103. 2-dehydropantoate 2-reductase, EC 1.1.1.169
   2-Dehydropantoate + H+ + NADPH => (R)-Pantoate + NADP+  (cytoplasm)
   Genes: panE [b0425] or ilvC [b3774]
   Rhea 16233, 16234; KEGG R02472; MetaNetX MNXR97779

104. NAD kinase, EC 2.7.1.23
   ATP + NAD+ => ADP + H+ + NADP+  (cytoplasm)
   Genes: nadK [b2615]
   Rhea 18631, 18632; KEGG R00104; MetaNetX MNXR101882

105. NAD synthase (nh3), EC 6.3.5.1, 6.3.1.5
   ATP + Deamino-NAD+ + Ammonium => AMP + H+ + NAD+ + Diphosphate  (cytoplasm)
   Genes: nadE [b1740]
   Rhea 21188, 21190; KEGG R00189; MetaNetX MNXR101897

106. Tyrosine lyase, EC 4.1.99.19
   S-Adenosyl-L-methionine + NADPH + L-Tyrosine => P-Cresol + 5'-Deoxyadenosine + Dehydroglycine + H+ + L-Methionine + NADP+  (cytoplasm)
   Genes: thiG [b3991]
   Rhea 26361, 26363; MetaNetX MNXR104993

Genes: mtn, pabC, pabA, pabB, bioA, thiC, panD, nadB, bioF, moeA, mobA, mobB, ispE, bioB, ubiC, moaA, moaC, hemN, ribD, ribB, bioD, folM, folA, folC, mutT, nudB, folB, coaE, panE, ilvC, folP, dxr, dxs, ispA, epd, gapA, fabI, hemH, ribF, hemL, fre, hemA, gltX, ubiA, hemC, gor, folK, folE, ribA, idi, ispH, iscS, iscU, cyaY, iscA, bioC, ispD, fldB, ispG, fldA, ispF, moaD, panB, mog, moaE, moeB, nadK, nadC, nadE, fabB, panC, ispB, fabZ, fabG, fabH, serC, ubiD, ubiX, pdxA, pdxJ, pdxB, bioH, thiD, coaA, hemB, dfp, hemG, coaD, cysG, nadA, thiF, thiH, thiI, thiS, ribC, ribE, thiL, thiE, thiG, ispU, hemX, hemD, hemE